A KEGG organism pathway
Organism: Streptococcus iniae YSFST01-82 (Prokaryotes > Bacteria > Bacilli > Streptococcus)
Projected from a reference pathway through KEGG orthologs, so not all of it need apply to this organism.

Reactions:
* 5-Oxopentanoate <=> Glutarate. 5-Oxopentanoate + NAD+ + H2O <=> Glutarate + NADH + H+ (R02401, EC 1.2.1.20). Catalysed by succinate-semialdehyde dehydrogenase / glutarate-semialdehyde dehydrogenase: SI82_04175.
* Glutaryl-CoA => Crotonoyl-CoA. Glutaryl-CoA + Electron-transferring flavoprotein <=> Crotonoyl-CoA + Reduced electron-transferring flavoprotein + CO2 (R02488, EC 1.3.8.6). Catalysed by glutaryl-CoA dehydrogenase: SI82_03610.
* Enzyme N6-(dihydrolipoyl)lysine => Enzyme N6-(lipoyl)lysine. Enzyme N6-(dihydrolipoyl)lysine + NAD+ <=> Enzyme N6-(lipoyl)lysine + NADH + H+ (R07618, EC 1.8.1.4). Catalysed by dihydrolipoyl dehydrogenase: SI82_04025.

Name of this pathway: Lysine degradation - Streptococcus iniae YSFST01-82
KEGG pathway siz00310
Class: Metabolism > Amino acid metabolism
